PS_utrecht_gapfilled_RCH2-larabinose (NJPBioInfoProjects/bf768_final_project_psimiae_database): Butanoate metabolism
Organism: an organism or community that the file does not name
4 reactions.
The model file names no subsystems; reactions are grouped by the subsystem or pathway that their identifiers have in BiGG, VMH, KEGG or MetaCyc, so a group may be only a fragment of its pathway.

1. Vinylacetyl-CoA delta3-delta2-isomerase (rxn02171_c0), EC 5.3.3.3
   Crotonyl-CoA => 3-Butenoyl-CoA  (cytosol)

2. 4-hydroxybutanoyl-CoA hydro-lyase (rxn03642_c0), EC 4.2.1.120
   H2O + 3-Butenoyl-CoA => 4-Hydroxybutyryl-CoA  (cytosol)

3. acetyl-CoA: 4-hydroxybutanoate CoA transferase (rxn03641_c0), EC 2.8.3.-
   4-Hydroxybutyryl-CoA + Acetate => Acetyl-CoA + 4-Hydroxybutanoate  (cytosol)

4. 4-Hydroxybutanoate:NAD+ oxidoreductase (rxn01201_c0), EC 1.1.1.61, 1.2.1.16
   4-Hydroxybutanoate + NAD => 4-Oxobutanoate + H+ + NADH  (cytosol)